Organism: Bos taurus
Category: Metabolic
Propagated by homology from PW025429

Summary:
A triglyceride (TG, triacylglycerol, TAG, or triacylglyceride) is an ester derived from glycerol and three fatty acids. Triglycerides are the main constituents of body fat in humans and other animals, as well as vegetable fat. They are also present in the blood to enable the bidirectional transference of adipose fat and blood glucose from the liver, and are a major component of human skin oils (Wikipedia). De novo biosynthesis of triglycerides is also known as the phosphatidic acid pathway, and it is mainly associated with the liver and adipose tissue. All membrane-localized enzymes are coloured dark green in the image. First, dihydroxyacetone phosphate (or glycerone phosphate) from glycolysis is used by the cytosolic enzyme glycerol-3-phosphate dehydrogenase [NAD(+)] to synthesize sn-glycerol 3-phosphate. Second, the mitochondrial outer membrane enzyme glycerol-3-phosphate acyltransferase esterifies an acyl-group to the sn-1 position of sn-glycerol 3-phosphate to form 1-acyl-sn-glycerol 3-phosphate (lysophosphatidic acid or LPA). The next three steps are localized to the endoplasmic reticulum membrane. The enzyme 1-acyl-sn-glycerol-3-phosphate acyltransferase converts LPA into phosphatidic acid (1,2-diacyl-sn-glycerol 3-phosphate) by esterifying an acyl-group to the sn-2 position of the glycerol backbone. Next, magnesium-dependent phosphatidate phosphatase catalyzes the conversion of phosphatidic acid into diacylglycerol. Last, the enzyme diacylglycerol O-acyltransferase synthesizes triacylglycerol from diacylglycerol and a fatty acyl-CoA.

Proteins:
Glycerol-3-phosphate dehydrogenase [NAD(+)], cytoplasmic (GPD1, Q5EA88); Dihydroxyacetone phosphate acyltransferase (GNPAT, A4IF87); Lipin 1 (LPIN1, E1BPE8); Diacylglycerol O-acyltransferase 1 (DGAT1, Q8MK44); 1-acyl-sn-glycerol-3-phosphate acyltransferase alpha (AGPAT1, Q95JH2)

Metabolites:
Clupanodonoyl-CoA; Coenzyme A; DG(18:3(6Z,9Z,12Z)/20:1(11Z)/0:0); Dihydroxyacetone phosphate; Glycerol 3-phosphate; Gondoyl-CoA; Hydrogen Ion; LPA(18:3(6Z,9Z,12Z)/0:0); NAD; NADH; PA(18:3(6Z,9Z,12Z)/20:1(11Z)); Phosphate; TG(18:3(6Z,9Z,12Z)/20:1(11Z)/22:5(7Z,10Z,13Z,16Z,19Z)); Water; gamma-Linolenoyl-CoA

Steps:
1. NADH + Dihydroxyacetone phosphate + Hydrogen Ion => NAD + Glycerol 3-phosphate; catalysed by Glycerol-3-phosphate dehydrogenase [NAD(+)], cytoplasmic (GPD1)
2. gamma-Linolenoyl-CoA + Glycerol 3-phosphate => Coenzyme A + LPA(18:3(6Z,9Z,12Z)/0:0); catalysed by Dihydroxyacetone phosphate acyltransferase (GNPAT)
3. Transport: LPA(18:3(6Z,9Z,12Z)/0:0) [Mitochondrial Outer Membrane] => LPA(18:3(6Z,9Z,12Z)/0:0) [Endoplasmic Reticulum Membrane]
4. Gondoyl-CoA + LPA(18:3(6Z,9Z,12Z)/0:0) => Coenzyme A + PA(18:3(6Z,9Z,12Z)/20:1(11Z)); catalysed by 1-acyl-sn-glycerol-3-phosphate acyltransferase alpha (AGPAT1)
5. Water + PA(18:3(6Z,9Z,12Z)/20:1(11Z)) => DG(18:3(6Z,9Z,12Z)/20:1(11Z)/0:0) + Phosphate; catalysed by Lipin 1 (LPIN1)
6. DG(18:3(6Z,9Z,12Z)/20:1(11Z)/0:0) + Clupanodonoyl-CoA => Coenzyme A + TG(18:3(6Z,9Z,12Z)/20:1(11Z)/22:5(7Z,10Z,13Z,16Z,19Z)); catalysed by Diacylglycerol O-acyltransferase 1 (DGAT1)

Linked pathways:
Glycolysis via Dihydroxyacetone phosphate

Pathway: De Novo Triacylglycerol Biosynthesis TG(18:3(6Z,9Z,12Z)/20:1(11Z)/22:5(7Z,10Z,13Z,16Z,19Z)) (SMP0075697, PW076713)